Methylglyoxal Metabolism in Leuconostoc citreum KM20
Subsystem of EMBL GEMs Leuconostoc citreum KM20, a genome-scale metabolic model of Leuconostoc citreum KM20. It holds 4 reactions and 4 genes.
The model file names no subsystems; reactions are grouped by the subsystem or pathway that their identifiers have in BiGG, VMH, KEGG or MetaCyc, so a group may be only a fragment of its pathway.

1. Methylglyoxal synthase (MGSA), EC 4.2.3.3
   Dihydroxyacetone phosphate -> Methylglyoxal + Phosphate  (cytosol)
   Genes: none (spontaneous)

2. Aldose reductase (methylglyoxal) (ALR2), EC 1.1.1.-
   H+ + Methylglyoxal + NADPH -> Acetol + NADP+  (cytosol)
   Genes: WP_004899859.1 or FGL72_RS05170 [WP_004903445_1] or WP_004909500.1

3. D-Lactaldehyde:NAD+ 1-oxidoreductase (LALDO2x), EC 1.1.1.79
   H+ + Methylglyoxal + NADH -> D-Lactaldehyde + NAD+  (cytosol)
   Genes: WP_004906662.1

4. L-Lactaldehyde:NADP+ 1-oxidoreductase (LALDO3), EC 1.2.1.49
   H+ + Methylglyoxal + NADPH -> L-Lactaldehyde + NADP+  (cytosol)